Cardiolipin Biosynthesis CL(i-12:0/14:0/21:0/24:0) (SMP0675841)

Organism: Rattus norvegicus
Category: Metabolite Pathway / Metabolic
Propagated by homology from SMP0231043

Description
Cardiolipin (CL) is an important component of the inner mitochondrial membrane where it constitutes about 20% of the total lipid composition. It is essential for the optimal function of numerous enzymes that are involved in mitochondrial energy metabolism (Wikipedia). Cardiolipin biosynthesis occurs mainly in the mitochondria, but there also exists an alternative synthesis route for CDP-diacylglycerol that takes place in the endoplasmic reticulum. This second route may supplement this pathway. All membrane-localized enzymes are coloured dark green in the image. First, dihydroxyacetone phosphate (or glycerone phosphate) from glycolysis is used by the cytosolic enzyme glycerol-3-phosphate dehydrogenase [NAD(+)] to synthesize sn-glycerol 3-phosphate. Second, the mitochondrial outer membrane enzyme glycerol-3-phosphate acyltransferase esterifies an acyl-group to the sn-1 position of sn-glycerol 3-phosphate to form 1-acyl-sn-glycerol 3-phosphate (lysophosphatidic acid or LPA). Third, the enzyme 1-acyl-sn-glycerol-3-phosphate acyltransferase converts LPA into phosphatidic acid (PA or 1,2-diacyl-sn-glycerol 3-phosphate) by esterifying an acyl-group to the sn-2 position of the glycerol backbone. PA is then transferred to the inner mitochondrial membrane to continue cardiolipin synthesis. Fourth, magnesium-dependent phosphatidate cytidylyltransferase catalyzes the conversion of PA into CDP-diacylglycerol. Fifth, CDP-diacylglycerol--glycerol-3-phosphate 3-phosphatidyltransferase synthesizes phosphatidylglycerophosphate (PGP). Sixth, phosphatidylglycerophosphatase and protein-tyrosine phosphatase dephosphorylates PGP to form phosphatidylglycerol (PG). Last, cardiolipin synthase catalyzes the synthesis of cardiolipin by transferring a phosphatidyl group from a second CDP-diacylglycerol to PG. It requires a divalent metal cation cofactor.

References
PMID 15057822, PMID 22673903, PMID 15489334, PMID 15632090